One subsystem of S. cerevisiae genome-scale model (desmondlun/MOST), a genome-scale metabolic model of an organism or community that the file does not name: 45 reactions.

1. Acetyl-CoA carboxylase, EC 6.4.1.2
   acetyl-CoA + ATP + CO2 ⇌ ADP + malonyl-CoA + phosphate  (cytosol)

2. [Acyl-carrier-protein] malonyltransferase, EC 2.3.1.39
   acyl-carrier protein + malonyl-CoA ⇌ coenzyme A + malonyl-[acp]  (cytosol)

3. 3-oxoacyl-[acyl-carrier-protein] synthase, EC 2.3.1.41
   acetyl-[acp] + malonyl-[acp] → acetoacetyl-[acp] + acyl-carrier protein + CO2  (cytosol)

4. 3-oxoacyl-[acyl-carrier-protein] reductase, EC 1.1.1.100
   acetoacetyl-[acp] + NADPH ⇌ NADP(+) + (R)-3-hydroxybutanoyl-[acp]  (cytosol)

5. Enoyl-[acyl-carrier-protein] reductase [NADH], EC 1.3.1.9
   NADPH + trans-but-2-enoyl-[acp] ⇌ butyryl-[acp] + NADP(+)  (cytosol)

6. 3-oxoacyl-[acyl-carrier-protein] synthase, EC 2.3.1.41
   butyryl-[acp] + malonyl-[acp] → 3-oxohexanoyl-[acp] + acyl-carrier protein + CO2  (cytosol)

7. 3-oxoacyl-[acyl-carrier-protein] reductase, EC 1.1.1.100
   3-oxohexanoyl-[acp] + NADPH ⇌ NADP(+) + (R)-3-hydroxyhexanoyl-[acp]  (cytosol)

8. Enoyl-[acyl-carrier-protein] reductase [NADH], EC 1.3.1.9
   NADPH + trans-hex-2-enoyl-[acp] ⇌ hexanoyl-[acp] + NADP(+)  (cytosol)

9. 3-oxoacyl-[acyl-carrier-protein] synthase, EC 2.3.1.41
   hexanoyl-[acp] + malonyl-[acp] → 3-oxooctanoyl-[acp] + acyl-carrier protein + CO2  (cytosol)

10. 3-oxoacyl-[acyl-carrier-protein] reductase, EC 1.1.1.100
   3-oxooctanoyl-[acp] + NADPH ⇌ NADP(+) + (R)-3-hydroxyoctanoyl-[acp]  (cytosol)

11. Enoyl-[acyl-carrier-protein] reductase [NADH], EC 1.3.1.9
   NADPH + trans-oct-2-enoyl-[acp] ⇌ NADP(+) + octanoyl-[acp]  (cytosol)

12. Enoyl-[acyl-carrier-protein] reductase [NADH], EC 1.3.1.9
   NADPH + trans-dec-2-enoyl-[acp] ⇌ decanoyl-[acp] + NADP(+)  (cytosol)

13. [Acyl-carrier-protein] acetyltransferase, EC 2.3.1.38
   coenzyme A + decanoyl-[acp] ⇌ acyl-carrier protein + decanoyl-CoA  (cytosol)

14. [Acyl-carrier-protein] acetyltransferase, EC 2.3.1.38
   coenzyme A + dodecanoyl-[acp] ⇌ acyl-carrier protein + lauroyl-CoA  (cytosol)

15. [Acyl-carrier-protein] acetyltransferase, EC 2.3.1.38
   coenzyme A + tetradecanoyl-[acp] ⇌ acyl-carrier protein + myristoyl-CoA  (cytosol)

16. [Acyl-carrier-protein] acetyltransferase, EC 2.3.1.38
   coenzyme A + hexadecanoyl-[acp] ⇌ acyl-carrier protein + palmitoyl-CoA  (cytosol)

17. [Acyl-carrier-protein] acetyltransferase, EC 2.3.1.38
   coenzyme A + stearoyl-[acp] ⇌ acyl-carrier protein + octadecanoyl-CoA  (cytosol)

18. [Acyl-carrier-protein] acetyltransferase, EC 2.3.1.38
   acetyl-CoA + acyl-carrier protein ⇌ acetyl-[acp] + coenzyme A  (cytosol)

19. Acyl-[acyl-carrier-protein] hydrolase, EC 3.1.2.14
   decanoyl-[acp] → acyl-carrier protein + decanoic acid  (cytosol)

20. 3-oxoacyl-[acyl-carrier-protein] synthase, EC 2.3.1.41
   decanoyl-[acp] + malonyl-[acp] → 3-oxododecanoyl-[acp] + acyl-carrier protein + CO2  (cytosol)

21. 3-oxoacyl-[acyl-carrier-protein] reductase, EC 1.1.1.100
   3-oxododecanoyl-[acp] + NADPH ⇌ NADP(+) + (R)-3-hydroxydodecanoyl-[acp]  (cytosol)

22. Enoyl-[acyl-carrier-protein] reductase [NADH], EC 1.3.1.9
   NADPH + trans-dodec-2-enoyl-[acp] ⇌ dodecanoyl-[acp] + NADP(+)  (cytosol)

23. Acyl-[acyl-carrier-protein] hydrolase, EC 3.1.2.14
   dodecanoyl-[acp] → acyl-carrier protein + lauric acid  (cytosol)

24. 3-oxoacyl-[acyl-carrier-protein] synthase, EC 2.3.1.41
   dodecanoyl-[acp] + malonyl-[acp] → 3-oxotetradecanoyl-[acp] + acyl-carrier protein + CO2  (cytosol)

25. 3-oxoacyl-[acyl-carrier-protein] reductase, EC 1.1.1.100
   3-oxotetradecanoyl-[acp] + NADPH ⇌ NADP(+) + (R)-3-hydroxytetradecanoyl-[acp]  (cytosol)

26. Enoyl-[acyl-carrier-protein] reductase [NADH], EC 1.3.1.9
   NADPH + trans-tetradec-2-enoyl-[acp] ⇌ NADP(+) + tetradecanoyl-[acp]  (cytosol)

27. Enoyl-[acyl-carrier-protein] reductase [NADH], EC 1.3.1.9
   NADPH + trans-hexadec-2-enoyl-[acp] ⇌ hexadecanoyl-[acp] + NADP(+)  (cytosol)

28. Acyl-[acyl-carrier-protein] hydrolase, EC 3.1.2.14
   hexadecanoyl-[acp] → acyl-carrier protein + palmitic acid  (cytosol)

29. 3-oxoacyl-[acyl-carrier-protein] synthase, EC 2.3.1.41
   hexadecanoyl-[acp] + malonyl-[acp] → 3-oxostearoyl-[acp] + acyl-carrier protein + CO2  (cytosol)

30. 3-oxoacyl-[acyl-carrier-protein] reductase, EC 1.1.1.100
   3-oxostearoyl-[acp] + NADPH ⇌ NADP(+) + 3-hydroxyoctadecanoyl-[acp]  (cytosol)

31. Enoyl-[acyl-carrier-protein] reductase [NADH], EC 1.3.1.9
   NADPH + trans-octadec-2-enoyl-[acp] ⇌ NADP(+) + stearoyl-[acp]  (cytosol)

32. 3-oxoacyl-[acyl-carrier-protein] reductase, EC 1.1.1.100
   3-oxodecanoyl-[acp] + NADPH ⇌ NADP(+) + (R)-3-hydroxydecanoyl-[acp]  (cytosol)

33. 3-oxoacyl-[acyl-carrier-protein] reductase, EC 1.1.1.100
   3-oxohexadecanoyl-[acp] + NADPH ⇌ NADP(+) + (R)-3-hydroxypalmitoyl-[acp]  (cytosol)

34. 3-hydroxyacyl-[acyl-carrier-protein] dehydrase, EC 4.2.1.61
   (R)-3-hydroxydecanoyl-[acp] → trans-dec-2-enoyl-[acp]  (cytosol)

35. Acyl-[acyl-carrier-protein] hydrolase, EC 3.1.2.14
   stearoyl-[acp] → acyl-carrier protein + stearic acid  (cytosol)

36. 3-hydroxyacyl-[acyl-carrier-protein] dehydrase, EC 4.2.1.61
   3-hydroxyoctadecanoyl-[acp] → trans-octadec-2-enoyl-[acp]  (cytosol)

37. Acyl-[acyl-carrier-protein] hydrolase, EC 3.1.2.14
   tetradecanoyl-[acp] → acyl-carrier protein + myristic acid  (cytosol)

38. 3-oxoacyl-[acyl-carrier-protein] synthase, EC 2.3.1.41
   malonyl-[acp] + tetradecanoyl-[acp] → 3-oxohexadecanoyl-[acp] + acyl-carrier protein + CO2  (cytosol)

39. 3-hydroxyacyl-[acyl-carrier-protein] dehydrase, EC 4.2.1.61
   (R)-3-hydroxytetradecanoyl-[acp] → trans-tetradec-2-enoyl-[acp]  (cytosol)

40. 3-hydroxyacyl-[acyl-carrier-protein] dehydrase, EC 4.2.1.61
   (R)-3-hydroxydodecanoyl-[acp] → trans-dodec-2-enoyl-[acp]  (cytosol)

41. 3-oxoacyl-[acyl-carrier-protein] synthase, EC 2.3.1.41
   malonyl-[acp] + octanoyl-[acp] → 3-oxodecanoyl-[acp] + acyl-carrier protein + CO2  (cytosol)

42. 3-hydroxyacyl-[acyl-carrier-protein] dehydrase, EC 4.2.1.61
   (R)-3-hydroxyoctanoyl-[acp] → trans-oct-2-enoyl-[acp]  (cytosol)

43. 3-hydroxyacyl-[acyl-carrier-protein] dehydrase, EC 4.2.1.61
   (R)-3-hydroxyhexanoyl-[acp] → trans-hex-2-enoyl-[acp]  (cytosol)

44. 3-hydroxyacyl-[acyl-carrier-protein] dehydrase, EC 4.2.1.61
   (R)-3-hydroxybutanoyl-[acp] → trans-but-2-enoyl-[acp]  (cytosol)

45. 3-hydroxyacyl-[acyl-carrier-protein] dehydrase, EC 4.2.1.61
   NADPH + R-3-hydroxylhe 3-Keto-C22-CoA → 3-hydroxy-C22-CoA + NADP(+)  (cytosol)

Subsystem: Cytosolic fatty acid synthesis